KBase model GCF_000973505.1: Exchange and demand reactions
Organism: Blochmannia endosymbiont of Polyrhachis (Hedomyrma) turneri
35 reactions.

Boundary reactions, extracellular space, leaves the system: CO2; L-Aspartate; Salicin; Sorbitol; Dulcose; D-Mannose; D-Mannitol; Sucrose; Maltose; Ursin; H2S2O3; 4-Hydroxy-benzylalcohol; L-Glutamate; GLUM; PPi; TRHL; N-Acetyl-D-glucosamine; D-Fructose.
Boundary reactions, extracellular space, both ways: Co2+; Mg; Zn2+; Mn2+; Cl-; fe3; D-Glucose; NH3; Phosphate; Ca2+; K+; O2; H+; H2O; Sulfate; Cu2+.
Boundary reactions, cytosol, leaves the system: Biomass.